Inositol phosphate metabolism in Lactobacillus plantarum IPLA88
Subsystem of AGORA2 Lactobacillus plantarum IPLA88, a genome-scale metabolic model of Lactobacillus plantarum IPLA88, version 2.01. It holds 5 reactions and 3 genes.
Reactions are grouped by the subsystem they have in other AGORA2 strains.

- Galactinol + H2O <-> D-Galactose + myo-inositol in the cytoplasm. 1-alpha-D-Galactosyl-myo-inositol galactohydrolase, encoded by WP_016511561.1.
- H2O + 1D-myo-inositol 1-phosphate(2-) -> myo-inositol + phosphate in the cytoplasm. Myo-Inositol 1-Phosphatase (EC 3.1.3.25), encoded by L103_RS07005. Rhea 27673; KEGG R01185; MetaNetX MNXR101570.
- H2O + 1D-myo-inositol 3-phosphate(2-) -> myo-inositol + phosphate in the cytoplasm. Myo-Inositol 3-Phosphatase (EC 3.1.3.25), encoded by L103_RS07005. Rhea 30742; KEGG R01187; MetaNetX MNXR101574.
- H2O + 1D-myo-inositol 4-phosphate(2-) -> myo-inositol + phosphate in the cytoplasm. Myo-Inositol 4-Phosphatase (EC 3.1.3.25), encoded by L103_RS07005. Rhea 30738; KEGG R01186; MetaNetX MNXR101579.
- ATP + 1-phosphatidyl-1D-myo-inositol 4-phosphate(3-) <-> ADP + H+ + phosphatidylinositol 4,5-bisphosphate in the cytoplasm. ATP:1-phosphatidyl-1D-myo-inositol-4-phosphate 5-phosphotransferase, encoded by WP_003645967.1.